# Phosphatidylcholine Biosynthesis PC(24:1(15Z)/22:4(7Z,10Z,13Z,16Z)) (SMP0150530, PW152199)

Organism: Bos taurus
Category: Metabolite Pathway / Metabolic
Propagated by homology from SMP0015050

## Summary
Phosphatidylcholines (PC) are a class of phospholipids that incorporate a phosphocholine headgroup into a diacylglycerol backbone. They are the most abundant phospholipid in eukaryotic cell membranes and has both structural and signalling roles. In eukaryotes, there exist two phosphatidylcholine biosynthesis pathways: the Kennedy pathway and the methylation pathway. The Kennedy pathway begins with the direct phosphorylation of free choline into phosphocholine followed by conversion into CDP-choline and subsequently phosphatidylcholine. It is the major synthesis route in animals. The methylation pathway involves the 3 successive methylations of phosphatidylethanolamine to form phosphatidylcholine. The first reaction of the Kennedy pathway involves the cytosol-localized enzyme choline/ethanolamine kinase catalyzing the conversion of choline into phosphocholine. Second, choline-phosphate cytidylyltransferase, localized to the endoplasmic reticulum membrane, catalyzes the conversion of phosphocholine to CDP-choline. Last, choline/ethanolaminephosphotransferase catalyzes phosphatidylcholine biosynthesis from CDP-choline. It requires either magnesium or manganese ions as cofactors. A parallel Kennedy pathway forms phosphatidylethanolamine from ethanolamine - the only difference being a different enzyme, ethanolamine-phosphate cytidylyltransferase, catalyzing the second step. Phosphatidylethanolamine is also synthesized from phosphatidylserine in the mitochondrial membrane by phosphatidylserine decarboxylase. Phosphatidylethanolamine funnels into the methylation pathway in which phosphatidylethanolamine N-methyltransferase (PEMT) then catalyzes three sequential N-methylation steps to convert phosphatidylethanolamine to phosphatidylcholine. PEMT uses S-adenosyl-L-methionine as a methyl donor.

## Reactions among these elements
1. Ethanolamine + Adenosine triphosphate => O-Phosphoethanolamine + Adenosine diphosphate + Hydrogen Ion; catalysed by Choline/ethanolamine kinase
2. Cytidine triphosphate + O-Phosphoethanolamine => Pyrophosphate + CDP-ethanolamine; catalysed by Ethanolamine-phosphate cytidylyltransferase (PCYT2)
3. CDP-ethanolamine + DG(24:1(15Z)/22:4(7Z,10Z,13Z,16Z)/0:0) => Cytidine monophosphate + PE(24:1(15Z)/22:4(7Z,10Z,13Z,16Z)); catalysed by Choline/ethanolaminephosphotransferase
4. S-Adenosylmethionine + PE(24:1(15Z)/22:4(7Z,10Z,13Z,16Z)) => S-Adenosylhomocysteine + PE-NMe(24:1(15Z)/22:4(7Z,10Z,13Z,16Z)); catalysed by Phosphatidylethanolamine N-methyltransferase
5. PE-NMe(24:1(15Z)/22:4(7Z,10Z,13Z,16Z)) + S-Adenosylmethionine => PE-NMe2(24:1(15Z)/22:4(7Z,10Z,13Z,16Z)) + S-Adenosylhomocysteine; catalysed by Phosphatidylethanolamine N-methyltransferase
6. S-Adenosylmethionine + PE-NMe2(24:1(15Z)/22:4(7Z,10Z,13Z,16Z)) => S-Adenosylhomocysteine + PC(24:1(15Z)/22:4(7Z,10Z,13Z,16Z)); catalysed by Phosphatidylethanolamine N-methyltransferase
7. Choline + Adenosine triphosphate => Phosphorylcholine + Adenosine diphosphate; catalysed by Choline/ethanolamine kinase
8. Phosphorylcholine + Cytidine triphosphate + Hydrogen Ion => CDP-Choline + Pyrophosphate; catalysed by Choline-phosphate cytidylyltransferase (PCYT2)
9. CDP-Choline + DG(24:1(15Z)/22:4(7Z,10Z,13Z,16Z)/0:0) => Cytidine monophosphate + Hydrogen Ion + PC(24:1(15Z)/22:4(7Z,10Z,13Z,16Z)); catalysed by Choline/ethanolaminephosphotransferase
10. Phosphorylcholine => CDP-Choline; catalysed by Choline-phosphate cytidylyltransferase A (PCYT2)
11. PS(24:1(15Z)/22:4(7Z,10Z,13Z,16Z)) => PE(24:1(15Z)/22:4(7Z,10Z,13Z,16Z)) + Carbon dioxide; catalysed by Phosphatidylserine decarboxylase

## Proteins
Ethanolamine-phosphate cytidylyltransferase (PCYT2, Q5EA75); Phosphatidylethanolamine N-methyltransferase (PEMT, Q7YRH6); Choline-phosphate cytidylyltransferase; Choline/ethanolamine kinase; Choline/EthanolaminePhosphoTransferase

## Genes in the diagram
CHKA, CHPT1

## Metabolites
Adenosine diphosphate; Adenosine triphosphate; Carbon dioxide; CDP-Choline; CDP-ethanolamine; Choline; Cytidine monophosphate; Cytidine triphosphate; DG(24:1(15Z)/22:4(7Z,10Z,13Z,16Z)/0:0); Ethanolamine; Hydrogen Ion; O-Phosphoethanolamine; PC(24:1(15Z)/22:4(7Z,10Z,13Z,16Z)); PE(24:1(15Z)/22:4(7Z,10Z,13Z,16Z)); PE-NMe(24:1(15Z)/22:4(7Z,10Z,13Z,16Z)); PE-NMe2(24:1(15Z)/22:4(7Z,10Z,13Z,16Z)); Phosphorylcholine; PS(24:1(15Z)/22:4(7Z,10Z,13Z,16Z)); Pyrophosphate; S-Adenosylhomocysteine; S-Adenosylmethionine

## References
PMID 16305752, PMID 19393038, PMID 6859873